Purine metabolism - Rhizobium sp. N731
KEGG pathway rhx00230
Organism: Rhizobium sp. N731 (Prokaryotes > Bacteria > Alphaproteobacteria > Rhizobium)
Projected from a reference pathway through KEGG orthologs, so not all of it need apply to this organism.
Class: Metabolism > Nucleotide metabolism

## De novo purine biosynthesis, PRPP + glutamine => IMP (module M00048, complete in this genome)
1. 5-Phospho-alpha-D-ribose 1-diphosphate + L-Glutamine => 5-Phosphoribosylamine. 5-Phosphoribosylamine + Diphosphate + L-Glutamate <=> L-Glutamine + 5-Phospho-alpha-D-ribose 1-diphosphate + H2O (R01072, EC 2.4.2.14). Catalysed by amidophosphoribosyltransferase: purF (AMK02_CH01484).
2. 5-Phosphoribosylamine => 5'-Phosphoribosylglycinamide. ATP + 5-Phosphoribosylamine + Glycine <=> ADP + Orthophosphate + 5'-Phosphoribosylglycinamide (R04144, EC 6.3.4.13). Catalysed by phosphoribosylamine---glycine ligase: purD (AMK02_CH00925).
3. 5'-Phosphoribosylglycinamide => 5'-Phosphoribosyl-N-formylglycinamide. 10-Formyltetrahydrofolate + 5'-Phosphoribosylglycinamide <=> Tetrahydrofolate + 5'-Phosphoribosyl-N-formylglycinamide (R04325, EC 2.1.2.2). Catalysed by phosphoribosylglycinamide formyltransferase 1: purN (AMK02_CH01536).
4. 5'-Phosphoribosyl-N-formylglycinamide => 2-(Formamido)-N1-(5'-phosphoribosyl)acetamidine. ATP + 5'-Phosphoribosyl-N-formylglycinamide + L-Glutamine + H2O <=> ADP + Orthophosphate + 2-(Formamido)-N1-(5'-phosphoribosyl)acetamidine + L-Glutamate (R04463, EC 6.3.5.3). Catalysed by phosphoribosylformylglycinamidine synthase subunit PurS: purS (AMK02_CH02350); phosphoribosylformylglycinamidine synthase subunit PurQ / glutaminase: purQ (AMK02_CH02352); phosphoribosylformylglycinamidine synthase subunit PurL: purL (AMK02_CH02357).
5. 2-(Formamido)-N1-(5'-phosphoribosyl)acetamidine => Aminoimidazole ribotide. ATP + 2-(Formamido)-N1-(5'-phosphoribosyl)acetamidine <=> ADP + Orthophosphate + Aminoimidazole ribotide (R04208, EC 6.3.3.1). Catalysed by phosphoribosylformylglycinamidine cyclo-ligase: purM (AMK02_CH01537).
6. Aminoimidazole ribotide => 5-Carboxyamino-1-(5-phospho-D-ribosyl)imidazole. ATP + Aminoimidazole ribotide + HCO3- <=> ADP + Orthophosphate + 5-Carboxyamino-1-(5-phospho-D-ribosyl)imidazole (R07404, EC 6.3.4.18). Catalysed by 5-(carboxyamino)imidazole ribonucleotide synthase: purK (AMK02_CH03645).
7. 5-Carboxyamino-1-(5-phospho-D-ribosyl)imidazole <=> 1-(5-Phospho-D-ribosyl)-5-amino-4-imidazolecarboxylate (R07405, EC 5.4.99.18). Catalysed by 5-(carboxyamino)imidazole ribonucleotide mutase: purE (AMK02_CH03644).
8. 1-(5-Phospho-D-ribosyl)-5-amino-4-imidazolecarboxylate <=> 1-(5'-Phosphoribosyl)-5-amino-4-(N-succinocarboxamide)-imidazole. ATP + 1-(5-Phospho-D-ribosyl)-5-amino-4-imidazolecarboxylate + L-Aspartate <=> ADP + Orthophosphate + 1-(5'-Phosphoribosyl)-5-amino-4-(N-succinocarboxamide)-imidazole (R04591, EC 6.3.2.6). Catalysed by phosphoribosylaminoimidazole-succinocarboxamide synthase: purC-1 (AMK02_CH02349), purC-2 (AMK02_CH03511).
9. 1-(5'-Phosphoribosyl)-5-amino-4-(N-succinocarboxamide)-imidazole <=> 1-(5'-Phosphoribosyl)-5-amino-4-imidazolecarboxamide. 1-(5'-Phosphoribosyl)-5-amino-4-(N-succinocarboxamide)-imidazole <=> Fumarate + 1-(5'-Phosphoribosyl)-5-amino-4-imidazolecarboxamide (R04559, EC 4.3.2.2). Catalysed by adenylosuccinate lyase: purB (AMK02_CH02343).
10. 1-(5'-Phosphoribosyl)-5-amino-4-imidazolecarboxamide => 1-(5'-Phosphoribosyl)-5-formamido-4-imidazolecarboxamide. 10-Formyltetrahydrofolate + 1-(5'-Phosphoribosyl)-5-amino-4-imidazolecarboxamide <=> Tetrahydrofolate + 1-(5'-Phosphoribosyl)-5-formamido-4-imidazolecarboxamide (R04560, EC 2.1.2.3). Catalysed by phosphoribosylaminoimidazolecarboxamide formyltransferase / IMP cyclohydrolase: purH (AMK02_CH04243).
11. 1-(5'-Phosphoribosyl)-5-formamido-4-imidazolecarboxamide <=> IMP. IMP + H2O <=> 1-(5'-Phosphoribosyl)-5-formamido-4-imidazolecarboxamide (R01127, EC 3.5.4.10). Catalysed by phosphoribosylaminoimidazolecarboxamide formyltransferase / IMP cyclohydrolase: purH.

## Adenine ribonucleotide degradation, AMP => Urate (module M00958, complete in this genome)
1. AMP => IMP. Reaction R00181. No gene is listed for this step.
2. IMP => Inosine. IMP + H2O <=> Inosine + Orthophosphate (R01126, EC 3.1.3.5). Catalysed by 5'/3'-nucleotidase: surE (AMK02_CH01877); 5'-nucleotidase / UDP-sugar diphosphatase: AMK02_CH03668.
3. From the substrate of step 1: AMP => Adenosine. AMP + H2O <=> Adenosine + Orthophosphate (R00183, EC 3.1.3.5). Catalysed by 5'/3'-nucleotidase: surE; 5'-nucleotidase / UDP-sugar diphosphatase: AMK02_CH03668.
4. Adenosine => Inosine. Adenosine + H2O <=> Inosine + Ammonia (R01560, EC 3.5.4.4). Catalysed by adenosine deaminase: AMK02_CH00203; purine-nucleoside/S-methyl-5'-thioadenosine phosphorylase / adenosine deaminase: AMK02_CH03109.
5. Inosine <=> Hypoxanthine. Inosine + Orthophosphate <=> Hypoxanthine + alpha-D-Ribose 1-phosphate (R01863, EC 2.4.2.1). Catalysed by purine-nucleoside phosphorylase: deoD (AMK02_CH00198); purine-nucleoside/S-methyl-5'-thioadenosine phosphorylase / adenosine deaminase: AMK02_CH03109.
6. Hypoxanthine => Xanthine. Hypoxanthine + NAD+ + H2O <=> Xanthine + NADH + H+ (R01768, EC 1.17.1.4). Catalysed by xanthine dehydrogenase small subunit: xdhA (AMK02_CH03210); xanthine dehydrogenase large subunit: xdhB (AMK02_CH03211).
7. Xanthine => Urate. Xanthine + NAD+ + H2O <=> Urate + NADH + H+ (R02103, EC 1.17.1.4). Catalysed by xanthine dehydrogenase small subunit: xdhA; xanthine dehydrogenase large subunit: xdhB.

## Guanine ribonucleotide biosynthesis, IMP => GDP,GTP (module M00050, complete in this genome)
1. IMP => Xanthosine 5'-phosphate. IMP + NAD+ + H2O <=> Xanthosine 5'-phosphate + NADH + H+ (R01130, EC 1.1.1.205). Catalysed by IMP dehydrogenase: guaB (AMK02_CH00835).
2. Xanthosine 5'-phosphate => GMP. ATP + Xanthosine 5'-phosphate + Ammonia <=> AMP + Diphosphate + GMP (R01230, EC 6.3.5.2). Catalysed by GMP synthase (glutamine-hydrolysing): guaA (AMK02_CH00310), AMK02_CH04036. Alternatively: ATP + Xanthosine 5'-phosphate + L-Glutamine + H2O <=> AMP + Diphosphate + GMP + L-Glutamate (R01231, EC 6.3.5.2). Catalysed by GMP synthase (glutamine-hydrolysing): guaA, AMK02_CH04036.
3. GMP <=> GDP. ATP + GMP <=> ADP + GDP (R00332, EC 2.7.4.8). Catalysed by guanylate kinase: gmk (AMK02_CH01504).
4. GDP <=> GTP. ATP + GDP <=> ADP + GTP (R00330, EC 2.7.4.6). Catalysed by nucleoside-diphosphate kinase: ndk (AMK02_CH01521).

## Adenine ribonucleotide biosynthesis, IMP => ADP,ATP (module M00049, complete in this genome)
1. IMP => N6-(1,2-Dicarboxyethyl)-AMP. GTP + IMP + L-Aspartate <=> GDP + Orthophosphate + N6-(1,2-Dicarboxyethyl)-AMP (R01135, EC 6.3.4.4). Catalysed by adenylosuccinate synthase: purA (AMK02_CH03427).
2. N6-(1,2-Dicarboxyethyl)-AMP => AMP. N6-(1,2-Dicarboxyethyl)-AMP <=> Fumarate + AMP (R01083, EC 4.3.2.2). Catalysed by adenylosuccinate lyase: purB.
3. AMP <=> ADP. ATP + AMP <=> 2 ADP (R00127, EC 2.7.4.3). Catalysed by adenylate kinase: adk (AMK02_CH01743).
4. ADP <=> ATP. ATP + NDP <=> ADP + Nucleoside triphosphate (R00331, EC 2.7.4.6). Catalysed by nucleoside-diphosphate kinase: ndk.

## Deoxyribonucleotide biosynthesis, ADP/GDP/CDP/UDP => dATP/dGTP/dCTP/dUTP (module M00053, complete in this genome)
1. ADP => dADP. dADP + Thioredoxin disulfide + H2O <=> Thioredoxin + ADP (R02017, EC 1.17.4.1). Catalysed by ribonucleoside-diphosphate reductase alpha chain: nrdJ (AMK02_CH01808), nrdE (AMK02_CH03838); ribonucleoside-diphosphate reductase beta chain: nrdF (AMK02_CH03837).
2. dADP <=> dATP. ATP + dADP <=> ADP + dATP (R01137, EC 2.7.4.6). Catalysed by nucleoside-diphosphate kinase: ndk.
3. New starting compound: GDP => dGDP. dGDP + Thioredoxin disulfide + H2O <=> GDP + Thioredoxin (R02019, EC 1.17.4.1). Catalysed by ribonucleoside-diphosphate reductase alpha chain: nrdJ, nrdE; ribonucleoside-diphosphate reductase beta chain: nrdF.
4. dGDP <=> dGTP. ATP + dGDP <=> ADP + dGTP (R01857, EC 2.7.4.6). Catalysed by nucleoside-diphosphate kinase: ndk.
5. New starting compound: CDP => dCDP. dCDP + Thioredoxin disulfide + H2O <=> Thioredoxin + CDP (R02024, EC 1.17.4.1). Catalysed by ribonucleoside-diphosphate reductase alpha chain: nrdJ, nrdE; ribonucleoside-diphosphate reductase beta chain: nrdF.
6. dCDP => dCTP. ATP + dCDP <=> ADP + dCTP (R02326, EC 2.7.4.6). Catalysed by nucleoside-diphosphate kinase: ndk.
7. New starting compound: UDP => dUDP. dUDP + Thioredoxin disulfide + H2O <=> Thioredoxin + UDP (R02018, EC 1.17.4.1). Catalysed by ribonucleoside-diphosphate reductase alpha chain: nrdJ, nrdE; ribonucleoside-diphosphate reductase beta chain: nrdF.
8. dUDP => dUTP. ATP + dUDP <=> ADP + dUTP (R02331, EC 2.7.4.6). Catalysed by nucleoside-diphosphate kinase: ndk.

## Guanine ribonucleotide degradation, GMP => Urate (module M00959, complete in this genome)
1. GMP => Guanosine. GMP + H2O <=> Guanosine + Orthophosphate (R01227, EC 3.1.3.5). Catalysed by 5'/3'-nucleotidase: surE; 5'-nucleotidase / UDP-sugar diphosphatase: AMK02_CH03668.
2. Guanosine <=> Guanine. Guanosine + Orthophosphate <=> Guanine + alpha-D-Ribose 1-phosphate (R02147, EC 2.4.2.1). Catalysed by purine-nucleoside phosphorylase: deoD; purine-nucleoside/S-methyl-5'-thioadenosine phosphorylase / adenosine deaminase: AMK02_CH03109.
3. Guanine => Xanthine. Guanine + H2O <=> Xanthine + Ammonia (R01676, EC 3.5.4.3). Catalysed by guanine deaminase: guaD (AMK02_CH03217).
4. Xanthine => Urate. Reaction R02103 (xdhA, xdhB), as in step 7 of module M00958.

## Purine degradation, xanthine => urea (module M00546, partly present)
1. Xanthine => Urate. Reaction R02103 (xdhA, xdhB), as in step 7 of module M00958.
2. Urate => 5-Hydroxyisourate. Urate + NADH + H+ + Oxygen <=> 5-Hydroxyisourate + NAD+ + H2O (R09514, EC 1.14.13.113). Catalysed by FAD-dependent urate hydroxylase: AMK02_PE00229.
3. 5-Hydroxyisourate => 5-Hydroxy-2-oxo-4-ureido-2,5-dihydro-1H-imidazole-5-carboxylate. 5-Hydroxyisourate + H2O <=> 5-Hydroxy-2-oxo-4-ureido-2,5-dihydro-1H-imidazole-5-carboxylate (R06601, EC 3.5.2.17). Catalysed by 5-hydroxyisourate hydrolase: AMK02_CH03227.
4. 5-Hydroxy-2-oxo-4-ureido-2,5-dihydro-1H-imidazole-5-carboxylate => (S)-Allantoin. Reaction R06604. No gene is listed for this step.
5. (S)-Allantoin <=> Allantoate. (S)-Allantoin + H2O <=> Allantoate (R02425, EC 3.5.2.5). Catalysed by allantoinase: AMK02_CH00365; allantoinase: AMK02_CH03231.
6. Allantoate <=> Urea. Reaction R02422. No gene is listed for this step.

## Further reactions
- D-Ribose 5-phosphate => 5-Phospho-alpha-D-ribose 1-diphosphate. ATP + D-Ribose 5-phosphate <=> AMP + 5-Phospho-alpha-D-ribose 1-diphosphate (R01049, EC 2.7.6.1). Catalysed by ribose-phosphate pyrophosphokinase: prs (AMK02_CH03112).
- 1-(5'-Phosphoribosyl)-5-amino-4-imidazolecarboxamide <=> 5-Amino-4-imidazolecarboxyamide. 1-(5'-Phosphoribosyl)-5-amino-4-imidazolecarboxamide + Diphosphate <=> 5-Amino-4-imidazolecarboxyamide + 5-Phospho-alpha-D-ribose 1-diphosphate (R04378, EC 2.4.2.7). Catalysed by adenine phosphoribosyltransferase: apt-1 (AMK02_CH03124), apt-2 (AMK02_PC00376).
- AMP => Adenine. AMP + H2O <=> Adenine + D-Ribose 5-phosphate (R00182, EC 3.2.2.4). Catalysed by AMP nucleosidase: amn (AMK02_CH01370).
- Adenine => Hypoxanthine. Adenine + H2O <=> Hypoxanthine + Ammonia (R01244, EC 3.5.4.2). Catalysed by adenine deaminase: ade-1 (AMK02_CH03184), ade-2 (AMK02_CH03522).
- Hypoxanthine => IMP. IMP + Diphosphate <=> Hypoxanthine + 5-Phospho-alpha-D-ribose 1-diphosphate (R01132, EC 2.4.2.8). Catalysed by hypoxanthine phosphoribosyltransferase: hpt (AMK02_CH03922).
- Adenine <=> Deoxyadenosine. Deoxyadenosine + Orthophosphate <=> Adenine + 2-Deoxy-D-ribose 1-phosphate (R02557, EC 2.4.2.1). Catalysed by purine-nucleoside phosphorylase: deoD.
- dAMP <=> dADP. ATP + dAMP <=> ADP + dADP (R01547, EC 2.7.4.3). Catalysed by adenylate kinase: adk.
- dAMP <=> Deoxyadenosine. dAMP + H2O <=> Deoxyadenosine + Orthophosphate (R02088, EC 3.1.3.5, 3.1.3.89). Catalysed by 5'/3'-nucleotidase: surE; 5'-nucleotidase: AMK02_CH01449; 5'-nucleotidase / UDP-sugar diphosphatase: AMK02_CH03668.
- Deoxyadenosine => Deoxyinosine. Deoxyadenosine + H2O <=> Deoxyinosine + Ammonia (R02556, EC 3.5.4.4). Catalysed by adenosine deaminase: AMK02_CH00203.
- Deoxyinosine <=> Hypoxanthine. Deoxyinosine + Orthophosphate <=> Hypoxanthine + 2-Deoxy-D-ribose 1-phosphate (R02748, EC 2.4.2.1). Catalysed by purine-nucleoside phosphorylase: deoD.
- AMP <=> Adenine. AMP + Diphosphate <=> Adenine + 5-Phospho-alpha-D-ribose 1-diphosphate (R00190, EC 2.4.2.7). Catalysed by adenine phosphoribosyltransferase: apt-1, apt-2.
- Adenosine <=> Adenine. Adenosine + Orthophosphate <=> Adenine + alpha-D-Ribose 1-phosphate (R01561, EC 2.4.2.1). Catalysed by purine-nucleoside phosphorylase: deoD; purine-nucleoside/S-methyl-5'-thioadenosine phosphorylase / adenosine deaminase: AMK02_CH03109.
- Xanthine => Xanthosine 5'-phosphate. Xanthosine 5'-phosphate + Diphosphate <=> Xanthine + 5-Phospho-alpha-D-ribose 1-diphosphate (R02142, EC 2.4.2.22, 2.4.2.8). Catalysed by hypoxanthine phosphoribosyltransferase: hpt; xanthine phosphoribosyltransferase: gpt (AMK02_CH01809).
- Xanthosine 5'-phosphate => Xanthosine. Xanthosine 5'-phosphate + H2O <=> Xanthosine + Orthophosphate (R02719, EC 3.1.3.5). Catalysed by 5'/3'-nucleotidase: surE; 5'-nucleotidase / UDP-sugar diphosphatase: AMK02_CH03668.
- Xanthosine <=> Xanthine. Xanthosine + Orthophosphate <=> Xanthine + alpha-D-Ribose 1-phosphate (R02297, EC 2.4.2.1). Catalysed by purine-nucleoside phosphorylase: deoD.
- (S)-Allantoin <=> (R)(-)-Allantoin (R03925, EC 5.1.99.3). Catalysed by allantoin racemase: AMK02_CH03007, AMK02_PE00127.
- (S)-Ureidoglycine => (S)-Ureidoglycolate. (S)-Ureidoglycine + H2O <=> (S)-Ureidoglycolate + Ammonia (R05554, EC 3.5.3.26). Catalysed by (S)-ureidoglycine aminohydrolase: AMK02_PE00362.
- (S)-Ureidoglycolate <=> Urea + Glyoxylate. (S)-Ureidoglycolate <=> Glyoxylate + Urea (R00776, EC 4.3.2.3). Catalysed by ureidoglycolate lyase: allA (AMK02_CH03228).
- Urea => HCO3- + Ammonia. Urea + 2 H2O <=> HCO3- + 2 Ammonia (R13420, EC 3.5.1.5). Catalysed by urease subunit alpha: ureC (AMK02_CH03387); urease subunit beta: ureB (AMK02_CH03390); urease subunit gamma: ureA (AMK02_CH03392).
- ATP => AMP. ATP + H2O <=> AMP + Diphosphate (R00087, EC 3.6.1.9). Catalysed by nucleoside triphosphate diphosphatase: mazG (AMK02_CH02050).
- ATP => 3',5'-Cyclic AMP. ATP <=> 3',5'-Cyclic AMP + Diphosphate (R00089, EC 4.6.1.1). Catalysed by adenylate cyclase: AMK02_CH01238, cya-2 (AMK02_CH01543), AMK02_CH02200, AMK02_CH02568, AMK02_CH02584, AMK02_CH02640, AMK02_CH02783, AMK02_CH02909, cya-3 (AMK02_CH03052), AMK02_CH03701, AMK02_CH03720, AMK02_CH03721, AMK02_CH03822, AMK02_CH03836, AMK02_PE00045, AMK02_PE00061, AMK02_PE00160, AMK02_PE00190.
- Guanine => GMP. GMP + Diphosphate <=> Guanine + 5-Phospho-alpha-D-ribose 1-diphosphate (R01229, EC 2.4.2.22, 2.4.2.8). Catalysed by hypoxanthine phosphoribosyltransferase: hpt; xanthine phosphoribosyltransferase: gpt.
- dGTP => dGMP. dGTP + H2O <=> dGMP + Diphosphate (R01855, EC 3.6.1.-). Catalysed by XTP/dITP diphosphohydrolase: AMK02_CH00375.
- dGMP <=> Deoxyguanosine. dGMP + H2O <=> Deoxyguanosine + Orthophosphate (R01968, EC 3.1.3.5, 3.1.3.89). Catalysed by 5'/3'-nucleotidase: surE; 5'-nucleotidase: AMK02_CH01449; 5'-nucleotidase / UDP-sugar diphosphatase: AMK02_CH03668.
- dGMP <=> dGDP. ATP + dGMP <=> ADP + dGDP (R02090, EC 2.7.4.8). Catalysed by guanylate kinase: gmk.
- N6-Succino-2-amino-2'-deoxyadenylate => dZMP. N6-Succino-2-amino-2'-deoxyadenylate <=> dZMP + Fumarate (R12851, EC 4.3.2.2). Catalysed by adenylosuccinate lyase: purB.
- dZMP => dZDP. dZMP + ATP <=> dZDP + ADP (R12852, EC 2.7.4.8). Catalysed by guanylate kinase: gmk.
- dZDP => dZTP. dZDP + ATP <=> dZTP + ADP (R12853, EC 2.7.4.6). Catalysed by nucleoside-diphosphate kinase: ndk.
- Deoxyguanosine <=> Guanine. Deoxyguanosine + Orthophosphate <=> Guanine + 2-Deoxy-D-ribose 1-phosphate (R01969, EC 2.4.2.1). Catalysed by purine-nucleoside phosphorylase: deoD.
- dGTP => Deoxyguanosine. dGTP + H2O <=> Deoxyguanosine + Triphosphate (R01856, EC 3.1.5.1). Catalysed by dGTPase: AMK02_CH01867.
- GTP => GMP. GTP + H2O <=> GMP + Diphosphate (R00426, EC 3.6.1.9). Catalysed by nucleoside triphosphate diphosphatase: mazG.
- GTP => Guanosine 3'-diphosphate 5'-triphosphate. ATP + GTP <=> AMP + Guanosine 3'-diphosphate 5'-triphosphate (R00429, EC 2.7.6.5). Catalysed by GTP diphosphokinase / guanosine-3',5'-bis(diphosphate) 3'-diphosphatase: relA (AMK02_CH01431).
- Guanosine 3'-diphosphate 5'-triphosphate <=> Guanosine 3',5'-bis(diphosphate). Guanosine 3'-diphosphate 5'-triphosphate + H2O <=> Guanosine 3',5'-bis(diphosphate) + Orthophosphate (R03409, EC 3.6.1.11, 3.6.1.40). Catalysed by exopolyphosphatase / guanosine-5'-triphosphate,3'-diphosphate pyrophosphatase: AMK02_CH00830, AMK02_CH01541.
- Guanosine 3',5'-bis(diphosphate) <=> GDP. Guanosine 3',5'-bis(diphosphate) + H2O <=> GDP + Diphosphate (R00336, EC 3.1.7.2). Catalysed by GTP diphosphokinase / guanosine-3',5'-bis(diphosphate) 3'-diphosphatase: relA.
- GTP => 3',5'-Cyclic GMP. GTP <=> 3',5'-Cyclic GMP + Diphosphate (R00434, EC 4.6.1.1). Catalysed by adenylate cyclase: AMK02_CH01238, cya-2, AMK02_CH02200, AMK02_CH02568, AMK02_CH02584, AMK02_CH02640, AMK02_CH02783, AMK02_CH02909, cya-3, AMK02_CH03701, AMK02_CH03720, AMK02_CH03721, AMK02_CH03822, AMK02_CH03836, AMK02_PE00045, AMK02_PE00061, AMK02_PE00160, AMK02_PE00190.
- IDP <=> ITP. ATP + IDP <=> ADP + ITP (R00722, EC 2.7.4.6). Catalysed by nucleoside-diphosphate kinase: ndk.
- ITP => IMP. ITP + H2O <=> IMP + Diphosphate (R00720, EC 3.6.1.66). Catalysed by XTP/dITP diphosphohydrolase: AMK02_CH00375; nucleoside triphosphate diphosphatase: mazG.
- ADP-ribose => D-Ribose 5-phosphate. ADP-ribose + H2O <=> AMP + D-Ribose 5-phosphate (R01054, EC 3.6.1.13, 3.6.1.-). Catalysed by ADP-ribose diphosphatase: AMK02_CH00413.
- alpha-D-Ribose 1-phosphate <=> D-Ribose 5-phosphate (R01057, EC 5.4.2.2, 5.4.2.7). Catalysed by phosphoglucomutase: pgm (AMK02_CH03712); phosphopentomutase: deoB (AMK02_CH00204).
- XTP => Xanthosine 5'-phosphate. XTP + H2O <=> Xanthosine 5'-phosphate + Diphosphate (R02720, EC 3.6.1.66). Catalysed by XTP/dITP diphosphohydrolase: AMK02_CH00375.
- dIDP <=> dITP. ATP + dIDP <=> ADP + dITP (R03530, EC 2.7.4.6). Catalysed by nucleoside-diphosphate kinase: ndk.
- dITP => 2'-Deoxyinosine 5'-phosphate. dITP + H2O <=> 2'-Deoxyinosine 5'-phosphate + Diphosphate (R03531, EC 3.6.1.66). Catalysed by XTP/dITP diphosphohydrolase: AMK02_CH00375.
- 2',3'-Cyclic AMP => 3'-AMP. 2',3'-Cyclic AMP + H2O <=> 3'-AMP (R03537, EC 3.1.4.16). Catalysed by 2',3'-cyclic-nucleotide 2'-phosphodiesterase / 3'-nucleotidase: cpdB (AMK02_CH01821); 2',3'-cyclic-nucleotide 2'-phosphodiesterase: AMK02_CH03578.
- 3'-AMP => Adenosine. 3'-AMP + H2O <=> Adenosine + Orthophosphate (R01562, EC 3.1.3.6). Catalysed by 2',3'-cyclic-nucleotide 2'-phosphodiesterase / 3'-nucleotidase: cpdB; 5'/3'-nucleotidase: surE.
- 2',3'-Cyclic GMP => Guanosine 3'-phosphate. 2',3'-Cyclic GMP + H2O <=> Guanosine 3'-phosphate (R05135, EC 3.1.4.16). Catalysed by 2',3'-cyclic-nucleotide 2'-phosphodiesterase / 3'-nucleotidase: cpdB; 2',3'-cyclic-nucleotide 2'-phosphodiesterase: AMK02_CH03578.
- Guanosine 3'-phosphate => Guanosine. Guanosine 3'-phosphate + H2O <=> Guanosine + Orthophosphate (R02148, EC 3.1.3.6). Catalysed by 2',3'-cyclic-nucleotide 2'-phosphodiesterase / 3'-nucleotidase: cpdB; 5'/3'-nucleotidase: surE.
- Sulfate => Adenylyl sulfate. ATP + Sulfate <=> Diphosphate + Adenylyl sulfate (R00529, EC 2.7.7.4). Catalysed by sulfate adenylyltransferase subunit 1: cysN (AMK02_CH01169); sulfate adenylyltransferase subunit 2: cysD (AMK02_CH01170).

## Modules complete in this genome
- De novo purine biosynthesis, PRPP + glutamine => IMP (M00048)
- Adenine ribonucleotide biosynthesis, IMP => ADP,ATP (M00049)
- Guanine ribonucleotide biosynthesis, IMP => GDP,GTP (M00050)
- Deoxyribonucleotide biosynthesis, ADP/GDP/CDP/UDP => dATP/dGTP/dCTP/dUTP (M00053)
- PRPP biosynthesis, ribose-5P => PRPP (M00005)
- Guanine ribonucleotide degradation, GMP => Urate (M00959)
- Adenine ribonucleotide degradation, AMP => Urate (M00958)
